645464.3 (emmamglass/PATHGENN): Streptomycin biosynthesis
Organism: Campylobacter jejuni subsp. jejuni M1
4 reactions and 4 genes.
The model file names no subsystems; reactions are grouped by the subsystem or pathway that their identifiers have in BiGG, VMH, KEGG or MetaCyc, so a group may be only a fragment of its pathway.
Gene identifiers with a prefix, such as cjm:CJM1_0127, appear to be sequence matches in KEGG and can belong to other species.

- Inositol 3-phosphate + H2O => Phosphate + L-Inositol in the cytosol. Myo-Inositol-1(Or 4)-Monophosphatase (EC 3.1.3.25), encoded by cjm:CJM1_0127.
- NAD + L-Inositol <=> 2-Inosose + NADH + H+ in the cytosol. myo-Inositol:NAD+ 2-oxidoreductase (EC 1.1.1.18), encoded by cspf:CSF_1180.
- TTP + Glucose-1-phosphate <=> PPi + dTDPglucose in the cytosol. Dttp:Alpha-D-Glucose-1-Phosphate Thymidylyltransferase (EC 2.7.7.24), encoded by cjm:CJM1_1114.
- dTDPglucose => dTDP-4-oxo-6-deoxy-D-glucose + H2O in the cytosol. Dtdp-Glucose 4,6-Dehydratase (EC 4.2.1.46), encoded by cjm:CJM1_1115.